One subsystem of AGORA2 Blautia torques ERR1022291, a genome-scale metabolic model of Blautia torques ERR1022291, version 2.01: 25 reactions and 14 genes.

1. Cobinamide adenyltransferase, EC 2.5.1.17
   ATP + Cobinamide + H+ ⇌ Adenosyl cobinamide + triphosphate(5-)  (cytosol)
   Genes: ERR1022291.contigs.RAST.CDS.3023

2. Adenosyl cobinamide kinase, EC 2.7.1.156
   Adenosyl cobinamide + ATP → Adenosyl cobinamide phosphate + ADP + H+  (cytosol)
   Genes: ERR1022291.contigs.RAST.CDS.2950

3. Adenosyl cobinamide phosphate guanyltransferase, EC 2.7.1.156
   Adenosyl cobinamide phosphate + GTP + H+ → Adenosine-GDP-cobinamide + Diphosphate  (cytosol)
   Genes: ERR1022291.contigs.RAST.CDS.2950

4. Adenosylcobalamin 5-phosphate synthase, EC 3.1.3.73
   Adenosine-GDP-cobinamide + N1-(alpha-D-ribosyl)-5,6-dimethylbenzimidazole → Adenosylcobalamin + GMP + H+  (cytosol)
   Genes: ERR1022291.contigs.RAST.CDS.3011

5. Adenosyl cobinamide kinase (GTP), EC 2.7.1.156
   Adenosyl cobinamide + GTP → Adenosyl cobinamide phosphate + GDP + H+  (cytosol)
   Genes: ERR1022291.contigs.RAST.CDS.2950

6. NADH cobIIalamin oxidoreductase, EC 1.16.1.4
   2 Cob(I)alamin + H+ + NAD+ ⇌ 2 Cob(II)alamin + NADH  (cytosol)
   Genes: ERR1022291.contigs.RAST.CDS.1978

7. precorrin-8X methylmutase, EC 5.4.1.2
   cobalt-precorrin 8 ⇌ Cobyrinate  (cytosol)
   Genes: ERR1022291.contigs.RAST.CDS.2949

8. Oxygen Independent coproporphyrinogen-III oxidase, EC 1.3.99.22
   2 S-Adenosyl-L-methionine + Coproporphyrinogen III → 2 CO2 + 2 5-Deoxyadenosine + 2 L-methionine + Protoporphyrinogen IX  (cytosol)

9. cob(I)yrinic acid a,c-diamide adenosyltransferase, EC 2.5.1.17
   ATP + Cob(I)yrinate a,c diamide + H+ → Adenosyl cobyrinate diamide + triphosphate(5-)  (cytosol)
   Genes: ERR1022291.contigs.RAST.CDS.3023

10. adenosylcobyric acid synthase (glutamine-hydrolysing), EC 6.3.5.10
   Adenosyl cobyrinate diamide + 4 ATP + 4 L-glutamine + 4 H2O → adenosyl-cobyric acid + 4 ADP + 4 L-glutamate + 4 H+ + 4 phosphate  (cytosol)
   Genes: ERR1022291.contigs.RAST.CDS.3006

11. adenosylcobinamide-phosphate synthase, EC 6.3.1.10
   adenosyl-cobyric acid + 1-Aminopropan-2-ol + ATP → Adenosyl cobinamide + ADP + H+ + phosphate  (cytosol)
   Genes: ERR1022291.contigs.RAST.CDS.3009

12. adenosylcobinamide-phosphate synthase, EC 6.3.1.10
   adenosyl-cobyric acid + D-1-Aminopropan-2-ol O-phosphate + ATP → Adenosyl cobinamide phosphate + ADP + H+ + phosphate  (cytosol)
   Genes: ERR1022291.contigs.RAST.CDS.3009

13. precorrin-3B C17-methyltransferase, EC 2.1.1.131
   S-Adenosyl-L-methionine + Precorrin 3B → S-Adenosyl-L-homocysteine + 3 H+ + Precorrin 4  (cytosol)
   Genes: ERR1022291.contigs.RAST.CDS.3019

14. precorrin-4 C11-methyltransferase, EC 2.1.1.133
   S-Adenosyl-L-methionine + Precorrin 4 → S-Adenosyl-L-homocysteine + H+ + Precorrin 5  (cytosol)
   Genes: ERR1022291.contigs.RAST.CDS.3020

15. precorrin-8X methylmutase, EC 5.4.1.2
   H+ + Precorrin 8 → Hydrogenobyrinate  (cytosol)
   Genes: ERR1022291.contigs.RAST.CDS.2949

16. alpha-ribazole 5-phosphate phosphatase, EC 3.1.3.-
   N1-(5-Phospho-alpha-D-ribosyl)-5,6-dimethylbenzimidazole + H2O → phosphate + N1-(alpha-D-ribosyl)-5,6-dimethylbenzimidazole  (cytosol)
   Genes: ERR1022291.contigs.RAST.CDS.3010

17. threonine-phosphate decarboxylase, EC 4.1.1.81
   H+ + L-Threonine O-3-phosphate → D-1-Aminopropan-2-ol O-phosphate + CO2  (cytosol)
   Genes: ERR1022291.contigs.RAST.CDS.3007

18. uroporphyrinogen methyltransferase, EC 2.1.1.107
   2 S-Adenosyl-L-methionine + Uroporphyrinogen III → 2 S-Adenosyl-L-homocysteine + dihydrosirohydrochlorin + H+  (cytosol)

19. precorrin-2 C20-methyltransferase, EC 2.1.1.130
   S-Adenosyl-L-methionine + dihydrosirohydrochlorin → S-Adenosyl-L-homocysteine + H+ + Precorrin 3 A  (cytosol)
   Genes: ERR1022291.contigs.RAST.CDS.3021

20. sirohydrochlorin dehydrogenase (NAD), EC 1.3.1.76, 2.1.1.107
   dihydrosirohydrochlorin + NAD+ → H+ + NADH + sirohydrochlorin  (cytosol)

21. sirohydrochlorin cobaltochelatase, irreversible, EC 4.99.1.3
   Co2+ + sirohydrochlorin → cobalt-precorrin 2 + H+  (cytosol)
   Genes: ERR1022291.contigs.RAST.CDS.999 or ERR1022291.contigs.RAST.CDS.1000

22. precorrin-2 C20-methyltransferase, EC 2.1.1.130
   S-Adenosyl-L-methionine + cobalt-precorrin 2 → S-Adenosyl-L-homocysteine + cobalt-precorrin 3 + H+  (cytosol)
   Genes: ERR1022291.contigs.RAST.CDS.3021

23. precorrin-3B C17-methyltransferase, EC 2.1.1.131
   S-Adenosyl-L-methionine + cobalt-precorrin 3 → S-Adenosyl-L-homocysteine + cobalt-precorrin 4  (cytosol)
   Genes: ERR1022291.contigs.RAST.CDS.3019

24. precorrin-4 C11-methyltransferase, EC 2.1.1.133
   S-Adenosyl-L-methionine + cobalt-precorrin 4 → S-Adenosyl-L-homocysteine + cobalt-precorrin 5 + H+  (cytosol)
   Genes: ERR1022291.contigs.RAST.CDS.3020

25. sirohydrochlorin ferrochelatase, EC 2.1.1.107, 1.3.1.76, 4.99.1.4
   Fe2+ + sirohydrochlorin → 3 H+ + Siroheme  (cytosol)

Genes: ERR1022291.contigs.RAST.CDS.2950, ERR1022291.contigs.RAST.CDS.3009, ERR1022291.contigs.RAST.CDS.3006, ERR1022291.contigs.RAST.CDS.3011, ERR1022291.contigs.RAST.CDS.3023, ERR1022291.contigs.RAST.CDS.1978, ERR1022291.contigs.RAST.CDS.3021, ERR1022291.contigs.RAST.CDS.3019, ERR1022291.contigs.RAST.CDS.3020, ERR1022291.contigs.RAST.CDS.2949, ERR1022291.contigs.RAST.CDS.3010, ERR1022291.contigs.RAST.CDS.999, ERR1022291.contigs.RAST.CDS.1000, ERR1022291.contigs.RAST.CDS.3007

Subsystem: Vitamin B12 metabolism